A KEGG organism pathway
Organism: Brevundimonas mediterranea (Prokaryotes > Bacteria > Alphaproteobacteria > Brevundimonas)
Genes are placed on KEGG's reference pathway by orthology. The organism may not use every step.

Reaction sequence 1
Step 1: Nitrate => Nitrite. Nitrite + Acceptor + H2O <=> Nitrate + Reduced acceptor (R00798, EC 1.7.99.-). Catalysed by nitrate reductase / nitrite oxidoreductase, alpha subunit: GYM46_14365; nitrate reductase / nitrite oxidoreductase, beta subunit: narH (GYM46_14360); assimilatory nitrate reductase catalytic subunit: GYM46_14315; nitrate reductase gamma subunit: narI (GYM46_14350).
Step 2: Nitrite => Ammonia. Ammonia + 3 NAD+ + 2 H2O <=> Nitrite + 3 NADH + 3 H+ (R00787, EC 1.7.1.4). Catalysed by nitrite reductase [NAD(P)H] small subunit: nirD (GYM46_14310); nitrite reductase [NAD(P)H] large subunit: GYM46_14305. Alternatively: Ammonia + 3 NADP+ + 2 H2O <=> Nitrite + 3 NADPH + 3 H+ (R00789, EC 1.7.1.4). Catalysed by nitrite reductase [NAD(P)H] small subunit: nirD; nitrite reductase [NAD(P)H] large subunit: GYM46_14305.

Reaction sequence 2 (genes listed for only part of it)
Step 1: Nitrate => Nitrite. Reaction R00798 (GYM46_14365, narH, GYM46_14315, narI), as in step 1 of reaction sequence 1.
Step 2: Nitrite => Nitric oxide. Nitric oxide + H2O + Ferricytochrome c <=> Nitrite + Ferrocytochrome c + H+ (R00783, EC 1.7.2.1). Catalysed by nitrite reductase (NO-forming): nirK (GYM46_14215). Alternatively: Nitric oxide + H2O + Oxidized azurin <=> Nitrite + Reduced azurin + H+ (R00785, EC 1.7.2.1). Catalysed by nitrite reductase (NO-forming): nirK.
Step 3: Nitric oxide => Nitrous oxide. Reaction R00294. No gene is listed for this step.
Step 4: Nitrous oxide => Nitrogen. Reaction R02804. No gene is listed for this step.

Further reactions
* Nitrate => Nitrite. Nitrate + Hydroquinone <=> Nitrite + Quinone + H2O (R09497, EC 1.7.5.1). Catalysed by nitrate reductase / nitrite oxidoreductase, alpha subunit: GYM46_14365; nitrate reductase / nitrite oxidoreductase, beta subunit: narH; nitrate reductase gamma subunit: narI.

This pathway is Nitrogen cycle - Brevundimonas mediterranea.
KEGG pathway bmed01310
Class: Pathway map

This map is essentially the same as map00910 Nitrogen metabolism, but an emphasis here is how chemical compounds are transformed as a biogeochemical cycle and how different microorganisms are involved in specific transformation processes represented by KEGG module M numbers. They include: nitrogen fixation of converting atmospheric nitrogen to ammonia by diazotrophs, such as Rhizobium and Klebsiella, nitrification or oxidation of ammonia to nitrite and nitrate by denitrifying bacteria, such as Nitrosospira, denitrification or reduction of nitrate ultimately to molecular nitrogen by denitrifying bacteria, such as Pseudomonas, dissimilatory nitrate reduction from nitrate to ammonia by many bacteria including Enterobacteria, and annamox or anaerobic ammonium oxidation for conversion of nitrite and ammonium ion directly to molecular nitrogen by certain Planctomycetota. In the nitrogen cycle, eukaryotes are involved only in the energy-consuming assimilatory nitrate reduction. More details of organism groups responsible for each transformation step can be viewed from Taxonomy mapping.

Modules complete in this genome
* Assimilatory nitrate reduction, nitrate => ammonia (M00531)
